SRR9220006.asm1 (Gibbons-Lab/2021_microbiome_course_data): ATP-driven transport
Organism: an organism or community that the file does not name
12 reactions and 16 genes.
The model file names no subsystems; reactions are grouped by the subsystem or pathway that their identifiers have in BiGG, VMH, KEGG or MetaCyc, so a group may be only a fragment of its pathway.

1. L-arginine transport via ABC system, EC 3.6.3.21
   L-Arginine [extracellular space] + ATP [cytosol] + H2O [cytosol] -> ADP [cytosol] + L-Arginine [cytosol] + H+ [cytosol] + Phosphate [cytosol]
   Genes: k141_10_180 or k141_10_61 or k141_27_125 or k141_27_126 or k141_2_6 or (k141_27_125 and k141_27_126) or (k141_10_60 and k141_27_125 and k141_27_126)

2. L-asparagine transport via ABC system
   L-Asparagine [extracellular space] + ATP [cytosol] + H2O [cytosol] -> ADP [cytosol] + L-Asparagine [cytosol] + H+ [cytosol] + Phosphate [cytosol]
   Genes: k141_10_180 or k141_10_61 or k141_27_125 or k141_27_126 or k141_2_6

3. Glycine transport via ABC system
   ATP [cytosol] + Glycine [extracellular space] + H2O [cytosol] -> ADP [cytosol] + Glycine [cytosol] + H+ [cytosol] + Phosphate [cytosol]
   Genes: k141_10_180 or k141_10_61 or k141_27_125 or k141_27_126 or k141_2_6

4. L-lysine transport via ABC system, EC 3.6.3.21
   ATP [cytosol] + H2O [cytosol] + L-Lysine [extracellular space] -> ADP [cytosol] + H+ [cytosol] + L-Lysine [cytosol] + Phosphate [cytosol]
   Genes: k141_10_180 or k141_10_61 or k141_27_125 or k141_27_126 or k141_27_33 or k141_2_6

5. NAabc
   ATP [cytosol] + H2O [cytosol] + Sodium [extracellular space] -> ADP [cytosol] + H+ [cytosol] + Sodium [cytosol] + Phosphate [cytosol]
   Genes: k141_33_106 or k141_33_113

6. NO3abc
   ATP [cytosol] + H2O [cytosol] + Nitrate [extracellular space] -> ADP [cytosol] + H+ [cytosol] + Nitrate [cytosol] + Phosphate [cytosol]
   Genes: k141_17_20

7. PHEabc
   ATP [cytosol] + H2O [cytosol] + L-Phenylalanine [extracellular space] -> ADP [cytosol] + H+ [cytosol] + L-Phenylalanine [cytosol] + Phosphate [cytosol]
   Genes: k141_10_180 or k141_10_61 or k141_27_125 or k141_27_126 or k141_2_6

8. Raffinose transport via ABC system (import)
   ATP [cytosol] + H2O [cytosol] + Raffinose [extracellular space] -> ADP [cytosol] + H+ [cytosol] + Phosphate [cytosol] + Raffinose [cytosol]
   Genes: k141_26_16 and k141_26_17

9. L-serine transport via ABC system
   ATP [cytosol] + H2O [cytosol] + L-Serine [extracellular space] -> ADP [cytosol] + H+ [cytosol] + Phosphate [cytosol] + L-Serine [cytosol]
   Genes: k141_10_180 or k141_10_61 or k141_27_125 or k141_27_126 or k141_2_6

10. L-threonine transport via ABC system
   ATP [cytosol] + H2O [cytosol] + L-Threonine [extracellular space] -> ADP [cytosol] + H+ [cytosol] + Phosphate [cytosol] + L-Threonine [cytosol]
   Genes: k141_10_180 or k141_10_61 or k141_27_125 or k141_27_126 or k141_2_6 or (k141_8_18 and k141_8_19 and k141_8_20 and k141_8_21)

11. TRPabc
   ATP [cytosol] + H2O [cytosol] + L-Tryptophan [extracellular space] -> ADP [cytosol] + H+ [cytosol] + Phosphate [cytosol] + L-Tryptophan [cytosol]
   Genes: k141_10_180 or k141_10_61 or k141_27_125 or k141_27_126 or k141_2_6

12. TYRabc
   ATP [cytosol] + H2O [cytosol] + L-Tyrosine [extracellular space] -> ADP [cytosol] + H+ [cytosol] + Phosphate [cytosol] + L-Tyrosine [cytosol]
   Genes: k141_10_180 or k141_10_61 or k141_27_125 or k141_27_126 or k141_2_6

Genes: k141_10_180, k141_10_61, k141_27_125, k141_27_126, k141_2_6, k141_10_60, k141_27_33, k141_33_106, k141_33_113, k141_17_20, k141_26_16, k141_26_17, k141_8_18, k141_8_19, k141_8_20, k141_8_21